One subsystem of NT5040 (franciscozorrilla/melanie_screen_GEMs), a genome-scale metabolic model of an organism or community that the file does not name: 14 reactions and 12 genes.
The model file names no subsystems; reactions are grouped by the subsystem or pathway that their identifiers have in BiGG, VMH, KEGG or MetaCyc, so a group may be only a fragment of its pathway.

- L-Aspartate + ATP <-> 4-Phospho-L-aspartate + ADP in the cytosol. Aspartate kinase (EC 2.7.2.4), encoded by NZ_DS499547_1_97 or NZ_DS499549_1_65.
- L-Allo-threonine + Nicotinamide adenine dinucleotide phosphate <-> L-2-Amino-3-oxobutanoate + H+ + Nicotinamide adenine dinucleotide phosphate - reduced in the cytosol. L-allo-threonine dehydrogenase (EC 1.1.1.381), encoded by NZ_DS499516_1_297.
- L-Homoserine + Nicotinamide adenine dinucleotide phosphate <-> L-Aspartate 4-semialdehyde + H+ + Nicotinamide adenine dinucleotide phosphate - reduced in the cytosol. Homoserine dehydrogenase (NADPH) (EC 1.1.1.3), encoded by NZ_DS499541_1_90.
- L-Aspartate 4-semialdehyde + Pyruvate -> 2,3-Dihydrodipicolinate + H+ + 2 H2O in the cytosol. Dihydrodipicolinate synthase, encoded by NZ_DS499547_1_95.
- 2,3-Dihydrodipicolinate + H+ + Nicotinamide adenine dinucleotide phosphate - reduced -> Nicotinamide adenine dinucleotide phosphate + 2,3,4,5-Tetrahydrodipicolinate in the cytosol. Dihydrodipicolinate reductase (NADPH) (EC 1.3.1.26), encoded by NZ_DS499547_1_96.
- H2O + Succinyl-CoA + 2,3,4,5-Tetrahydrodipicolinate -> Coenzyme A + N-Succinyl-2-L-amino-6-oxoheptanedioate in the cytosol. Tetrahydrodipicolinate succinylase (EC 2.3.1.117), no gene assigned.
- 2-Oxoglutarate + N-Succinyl-LL-2,6-diaminoheptanedioate <-> L-Glutamate + N-Succinyl-2-L-amino-6-oxoheptanedioate in the cytosol. Succinyldiaminopimelate transaminase (EC 2.6.1.17), encoded by NZ_DS499516_1_27.
- ATP + L-Homoserine -> ADP + H+ + O-Phospho-L-homoserine in the cytosol. Homoserine kinase (EC 2.7.1.39), no gene assigned.
- H2O + O-Phospho-L-homoserine -> Phosphate + L-Threonine in the cytosol. Threonine synthase (EC 4.2.3.1), encoded by NZ_DS499547_1_68.
- H2O + L-Threonine O-3-phosphate -> Phosphate + L-Threonine in the periplasm. Phospho-L-threonine phosphatase (periplasmic) (EC 3.1.3), no gene assigned.
- H2O + N-Succinyl-LL-2,6-diaminoheptanedioate -> LL-2,6-Diaminoheptanedioate + Succinate in the cytosol. Succinyl-diaminopimelate desuccinylase (EC 3.5.1.18), encoded by NZ_DS499516_1_193 or NZ_DS499539_1_69.
- LL-2,6-Diaminoheptanedioate <-> Meso-2,6-Diaminoheptanedioate in the cytosol. Diaminopimelate epimerase (EC 5.1.1.7), no gene assigned.
- Meso-2,6-Diaminoheptanedioate + H+ -> CO2 + L-Lysine in the cytosol. Diaminopimelate decarboxylase (EC 4.1.1.20), encoded by NZ_DS499551_1_239.
- H+ + L-Lysine -> 1,5-Diaminopentane + CO2 in the cytosol. Lysine decarboxylase (EC 4.1.1.18), encoded by NZ_DS499531_1_5.

Subsystem: Threonine and Lysine Metabolism